One subsystem of AGORA2 Escherichia coli KTE205, a genome-scale metabolic model of Escherichia coli KTE205, version 2.01: 29 reactions and 33 genes.

1. 4-amino-4-deoxychorismate synthase, EC 2.6.1.85
   chorismate + L-glutamine -> 4-amino-4-deoxychorismate + L-glutamate  (cytosol)
   Genes: 1181751.3.1796_22.peg or 1181751.3.3761_21.peg

2. 4-aminobenzoate synthase, EC 4.1.3.38
   4-amino-4-deoxychorismate -> 4-Aminobenzoate + H+ + Pyruvate  (cytosol)
   Genes: 1181751.3.1021.peg

3. dihydropteroate synthase, EC 2.5.1.15
   2-Amino-4-hydroxy-6-hydroxymethyl-7,8-dihydropteridine + 4-Aminobenzoate -> Dihydropteroate + H2O  (cytosol)
   Genes: (WP_000764731.1 or A15K_RS08065) or WP_001538515.1

4. dihydrofolate synthase, EC 6.3.2.12
   ATP + Dihydropteroate + L-glutamate -> ADP + 7,8-Dihydrofolate + H+ + phosphate  (cytosol)
   Genes: 1181751.3.2494_11_19.peg

5. dihydrofolate reductase, EC 1.5.1.3
   7,8-Dihydrofolate + NADP+ <-> Folate + NADPH  (cytosol)
   Genes: A15K_RS17380 or (A15K_RS05285 or A15K_RS00805 or WP_000624375.1)

6. Dihydrofolate Reductase, EC 1.5.1.3
   7,8-Dihydrofolate + H+ + NADPH <-> NADP+ + 5,6,7,8-Tetrahydrofolate  (cytosol)
   Genes: 1181751.3.5109_12.peg

7. 5-Formyltetrahydrofolate:L-glutamate N-formiminotransferase
   5-formyltetrahydrofolate(2-) + L-glutamate <-> H+ + N-Formyl-L-glutamate + 5,6,7,8-Tetrahydrofolate  (cytosol)
   Genes: A15K_RS07525 or WP_000004421.1

8. TetrahydrofolateL-glutamate gamma-ligase (ADP-forming), EC 6.3.2.17
   ATP + L-glutamate + 5,6,7,8-Tetrahydrofolate -> ADP + H+ + phosphate + Tetrahydrofolyl-[Glu](2)  (cytosol)
   Genes: 1181751.3.2494_11_19.peg

9. Glutamate formiminotransferase (EC 2.1.2.5) @ Glutamate formyltransferase
   5-Formiminotetrahydrofolate + L-glutamate <-> N-Formimidoyl-L-glutamate + H+ + 5,6,7,8-Tetrahydrofolate  (cytosol)
   Genes: WP_000004421.1 or A15K_RS07525

10. Glycine Cleavage System, EC 2.1.2.10
   Glycine + NAD+ + 5,6,7,8-Tetrahydrofolate -> CO2 + 5,10-Methylenetetrahydrofolate + NADH + Ammonium  (cytosol)
   Genes: A15K_RS12125 or WP_001028626.1

11. methylenetetrahydrofolate reductase NADPH2, EC 1.5.1.20
   5-Methyltetrahydrofolate + NADP+ <-> 2 H+ + 5,10-Methylenetetrahydrofolate + NADPH  (cytosol)
   Genes: A15K_RS03835 or WP_000007515.1

12. Methylenetetrahydrofolate Dehydrogenase (NADP), EC 1.5.1.5
   5,10-Methylenetetrahydrofolate + NADP+ <-> 5,10-Methenyltetrahydrofolate + NADPH  (cytosol)
   Genes: A15K_RS22430 and A15K_RS22430

13. aminomethyltransferase
   5-formyltetrahydrofolate(2-) + H+ <-> H2O + 5,10-Methenyltetrahydrofolate  (cytosol)
   Genes: A15K_RS12125 or WP_001028626.1

14. Methenyltetrahydrofolate Cyclohydrolase, EC 3.5.4.9
   H2O + 5,10-Methenyltetrahydrofolate <-> 10-Formyltetrahydrofolate + H+  (cytosol)
   Genes: A15K_RS22430 and A15K_RS22430

15. Folylpolyglutamate Synthetase (10Fthf), EC 6.3.2.17
   10-Formyltetrahydrofolate + ATP + 4 L-glutamate -> 10-formyltetrahydrofolate-[Glu](5) + ADP + 3 H2O + H+ + phosphate  (cytosol)
   Genes: A15K_RS13080 and A15K_RS13080

16. formyltetrahydrofolate deformylase, EC 3.5.1.10
   10-Formyltetrahydrofolate + H2O -> Formate + H+ + 5,6,7,8-Tetrahydrofolate  (cytosol)
   Genes: WP_000555849.1 or A15K_RS19050

17. rxn03005
   N2-Formyl-N1-(5-phospho-D-ribosyl)glycinamide + 2 H+ + 5,6,7,8-Tetrahydrofolate <-> N1-(5-Phospho-D-ribosyl)glycinamide + H2O + 5,10-Methenyltetrahydrofolate  (cytosol)
   Genes: WP_001028626.1 or A15K_RS12125

18. dihydropteroate synthase, EC 2.5.1.15
   2-Amino-4-hydroxy-6-hydroxymethyl-7,8-dihydropteridine diphosphate + 4-Aminobenzoate -> Dihydropteroate + Diphosphate  (cytosol)
   Genes: 1181751.3.3578.peg

19. alkaline phosphatase (Dihydroneopterin), EC 3.1.3.1
   7,8-dihydroneopterin 3-triphosphate(4-) + 3 H2O -> Dihydroneopterin + 2 H+ + 3 phosphate  (cytosol)
   Genes: A15K_RS23145 or WP_001538365.1

20. dihydroneopterin aldolase, EC 4.1.2.25
   Dihydroneopterin -> 2-Amino-4-hydroxy-6-hydroxymethyl-7,8-dihydropteridine + glycolaldehyde  (cytosol)
   Genes: 1181751.3.3458_7.peg

21. 2-amino-4-hydroxy-6-hydroxymethyldihydropteridine diphosphokinase, EC 2.7.6.3
   2-Amino-4-hydroxy-6-hydroxymethyl-7,8-dihydropteridine + ATP -> 2-Amino-4-hydroxy-6-hydroxymethyl-7,8-dihydropteridine diphosphate + AMP + H+  (cytosol)
   Genes: 1181751.3.5211.peg

22. Meso-diaminopimelate D-dehydrogenase, EC 1.4.1.16
   meso-2,6-Diaminoheptanedioate + H2O + NADP+ <-> H+ + L-2-Amino-6-oxopimelate + NADPH + Ammonium  (cytosol)
   Genes: 1181751.3.3056.peg

23. Dihydroneopterin triphosphate pyrophosphatase, EC 3.6.1.-
   7,8-dihydroneopterin 3-triphosphate(4-) + H2O -> Dihydroneopterin monophosphate + H+ + Diphosphate  (cytosol)

24. Dihydroneopterin monophosphate dephosphorylase, EC 3.6.1.-
   Dihydroneopterin monophosphate + H2O -> Dihydroneopterin + phosphate  (cytosol)

25. 5-Formethyltetrahydrofolate Cyclo-Ligase, EC 6.3.3.2
   5-formyltetrahydrofolate(2-) + ATP -> ADP + 5,10-Methenyltetrahydrofolate + phosphate  (cytosol)
   Genes: A15K_RS10110 or WP_000192752.1

26. GTP 7, 8-8, 9-Dihydrolase, EC 3.5.4.16
   GTP + H2O -> Formamidopyrimidine nucleoside triphosphate  (cytosol)
   Genes: A15K_RS14185 or (WP_001540113.1 or A15K_RS05575)

27. Formamidopyrimidine Nucleoside Triphosphate 7, 8-8, 9-Dihydrolase, EC 3.5.4.16
   Formamidopyrimidine nucleoside triphosphate + H2O -> 2,5-Diaminopyrimidine nucleoside triphosphate + Formate + H+  (cytosol)
   Genes: A15K_RS14185 or (WP_001540113.1 or A15K_RS05575)

28. GTP 7, 8-8, 9-Dihydrolase, EC 3.5.4.16
   2,5-Diaminopyrimidine nucleoside triphosphate -> 2,5-Diamino-6-(5-triphosphoryl-3,4-trihydroxy-2-oxopentyl)- amino-4-oxopyrimidine  (cytosol)
   Genes: A15K_RS14185 or (WP_001540113.1 or A15K_RS05575)

29. 2-Amino-4-Hydroxy-6- (Erythro-1, 2, 3-Trihydroxypropyl) Dihydropteridine Triphosphate 7, 8-8, 9-Dihydrolase, EC 3.5.4.16
   7,8-dihydroneopterin 3-triphosphate(4-) + H2O -> 2,5-Diamino-6-(5-triphosphoryl-3,4-trihydroxy-2-oxopentyl)- amino-4-oxopyrimidine  (cytosol)
   Genes: A15K_RS14185 or (A15K_RS05575 or WP_001540113.1)

Genes: A15K_RS07525, WP_000004421.1, 1181751.3.1021.peg, 1181751.3.1796_22.peg, 1181751.3.3761_21.peg, A15K_RS23145, WP_001538365.1, 1181751.3.3056.peg, A15K_RS17380, A15K_RS05285, A15K_RS00805, WP_000624375.1, 1181751.3.5109_12.peg, 1181751.3.2494_11_19.peg, 1181751.3.3458_7.peg, WP_000764731.1, A15K_RS08065, WP_001538515.1, 1181751.3.3578.peg, A15K_RS12125, WP_001028626.1, A15K_RS13080, A15K_RS10110, WP_000192752.1, WP_000555849.1, A15K_RS19050, 1181751.3.5211.peg, A15K_RS03835, WP_000007515.1, A15K_RS22430, A15K_RS14185, WP_001540113.1, A15K_RS05575

Subsystem: Folate metabolism